# Cardiolipin Biosynthesis CL(10:0/14:0/22:0/22:0) (PW004229)

Organism: Saccharomyces cerevisiae S288C
Source: YMDB

## Proteins
Probable 1-acyl-sn-glycerol-3-phosphate acyltransferase (SLC1, YDL052C, P33333); Glycerol-3-phosphate O-acyltransferase 1 (GPT1, YBL011W, P32784); Glycerol-3-phosphate O-acyltransferase 2 (GPT2, YKR067W, P36148); Lysophospholipid acyltransferase (ALE1, YOR175C, Q08548); CDP-diacylglycerol--glycerol-3-phosphate 3-phosphatidyltransferase (PGS1, YCL004W, P25578); Phosphatidate cytidylyltransferase (CDS1, YBR029C, P38221); Cardiolipin synthase (CRD1, YDL142C, Q07560); Lipase 5 (TGL5, YOR081C, Q12043); Lipase 4 (TGL4, YKR089C, P36165); Phosphatidylglycerophosphatase GEP4, mitochondrial (GEP4, YHR100C, P38812); Taz1p (N1NWI7); Cld1p (N1P9W4); Mitochondrial distribution and morphology protein 35 (MDM35, YKL053C-A, O60200); Mitochondrial distribution and morphology protein 10 (MDM10, YAL010C, P18409); Maintenance of mitochondrial morphology protein 1 (MMM1, YLL006W, P41800); Mitochondrial distribution and morphology protein 34 (MDM34, YGL219C, P53083); Phosphatidate cytidylyltransferase, mitochondrial (TAM41, YGR046W, P53230); Protein UPS1, mitochondrial (UPS1, YLR193C, Q05776); Lysophosphatidic acid:oleoyl-CoA acyltransferase 1 (LOA1, YPR139C, Q06508); Mitochondrial distribution and morphology protein 12 (MDM12, YOL009C, Q92328)

## Metabolites
Coenzyme A; Glycerol 3-phosphate; Pyrophosphate; LPA(16:0/0:0); Cytidine triphosphate; Palmityl-CoA; Dihydroxyacetone phosphate; Cytidine monophosphate; NADPH; NADP; hexadec-2-enoyl-CoA; palmitoyl-CoA; hydron; water; phosphate; PA(16:0/16:1(9Z)); CL(10:0/14:0/22:0/22:0); 1-MLCL(0:0/10:0/14:0/22:0); 2-MLCL(10:0/14:0/22:0/0:0); CDP-DG(10:0/14:0); CDP-DG(22:0/22:0); PA(10:0/14:0); PGP(16:0/16:0); PG(16:0/16:0); Glycerone phosphate

## Reactions of these enzymes among the pathway's metabolites
1. PA(10:0/14:0) + Hydrogen Ion + Cytidine triphosphate => Pyrophosphate + CDP-DG(10:0/14:0); enzyme: Phosphatidate cytidylyltransferase (CDS1), Phosphatidate cytidylyltransferase, mitochondrial (TAM41)
2. CDP-DG(10:0/14:0) + Glycerol 3-phosphate => PGP(16:0/16:0) + Hydrogen Ion + Cytidine monophosphate; enzyme: CDP-diacylglycerol--glycerol-3-phosphate 3-phosphatidyltransferase (PGS1)
3. PGP(16:0/16:0) + water => phosphate + PG(16:0/16:0); enzyme: Phosphatidylglycerophosphatase GEP4, mitochondrial (GEP4)
4. PG(16:0/16:0) + CDP-DG(22:0/22:0) => Cytidine monophosphate + Hydrogen Ion + CL(10:0/14:0/22:0/22:0); enzyme: Cardiolipin synthase (CRD1)
5. CL(10:0/14:0/22:0/22:0) => 1-MLCL(0:0/10:0/14:0/22:0); enzyme: Cld1p (N1P9W4)
6. 2-MLCL(10:0/14:0/22:0/0:0) => CL(10:0/14:0/22:0/22:0); enzyme: Taz1p (N1NWI7)